One subsystem of AGORA2 Streptococcus mitis bv 2 str SK95, a genome-scale metabolic model of Streptococcus mitis bv 2 str SK95, version 2.01: 23 reactions and 28 genes.

reaction | equation | compartment | EC | gene rule | PMID
Carbamoyl-Phosphate Synthase (Glutamine-Hydrolysing) | 2 ATP + L-glutamine + H2O + Bicarbonate => 2 ADP + Carbamoyl phosphate + L-glutamate + 2 H+ + phosphate | cytosol | 6.3.5.5 | HMPREF9965_RS08575 and HMPREF9965_RS08570 | -
aspartate carbamoyltransferase | L-aspartate + Carbamoyl phosphate => N-Carbamoyl-L-aspartate + H+ + phosphate | cytosol | 2.1.3.2 | WP_001293858.1 or HMPREF9965_RS08565 | -
Dihydroorotase | (S)-dihydroorotate + H2O <=> N-Carbamoyl-L-aspartate + H+ | cytosol | 3.5.2.3 | HMPREF9965_RS09185 or WP_000924521.1 | -
CTP Synthase (Glutamine) | ATP + L-glutamine + H2O + UTP => ADP + CTP + L-glutamate + 2 H+ + phosphate | cytosol | 6.3.4.2 | WP_000031901.1 or HMPREF9965_RS11845 | -
dihydoorotic acid dehydrogenase (quinone8) | (S)-dihydroorotate + Ubiquinone-8 => Orotate + Ubiquinol-8 | cytosol | 1.3.5.2 | (HMPREF9965_RS03925 or HMPREF9965_RS11040) and (HMPREF9965_RS03920 or WP_001070108.1) | -
Orotidine-5-phosphate pyrophosphate phosphoribosyltransferase | Orotate + 5-Phospho-alpha-D-ribose 1-diphosphate => Orotidine 5-phosphate + Diphosphate | cytosol | 2.4.2.10 | (WP_000170980.1 or HMPREF9965_RS07080) or (WP_000995707.1 or HMPREF9965_RS10380 or WP_000220658.1) | -
Orotidine-5-Phosphate Decarboxylase | H+ + Orotidine 5-phosphate => CO2 + UMP | cytosol | 4.1.1.23 | HMPREF9965_RS07085 or WP_001209287.1 | -
dihydroorotic acid (menaquinone-8) | (S)-dihydroorotate + Menaquinone 8 => Menaquinol 8 + Orotate | cytosol | 1.3.5.2 | (HMPREF9965_RS11040 or HMPREF9965_RS03925) and (WP_001070108.1 or HMPREF9965_RS03920) | -
Uridine Kinase (ATP:Uridine) | ATP + Uridine => ADP + H+ + UMP | cytosol | 2.7.1.213, 2.7.1.48 | HMPREF9965_RS02815 or WP_001181369.1 | -
cytidine kinase (dCTP:Cytidine) | Cytidine + dCTP => CMP + dCDP + H+ | cytosol | 2.7.1.48 | HMPREF9965_RS02815 | -
cytidine kinase (dUTP:Cytidine) | Cytidine + dUTP => CMP + dUDP + H+ | cytosol | 2.7.1.48 | HMPREF9965_RS02815 | -
cytidine kinase (dATP:Cytidine) | Cytidine + dATP => CMP + dADP + H+ | cytosol | 2.7.1.48 | HMPREF9965_RS02815 | -
cytidine kinase (dGTP:Cytidine) | Cytidine + dGTP => CMP + dGDP + H+ | cytosol | 2.7.1.48 | HMPREF9965_RS02815 | -
cytidine kinase (dTTP:Cytidine) | Cytidine + dTTP => CMP + dTDP + H+ | cytosol | 2.7.1.48 | HMPREF9965_RS02815 | -
uridine kinase (GTP:Uridine) | GTP + Uridine => GDP + H+ + UMP | cytosol | 2.7.1.48 | HMPREF9965_RS02815 or WP_001181369.1 | -
uridine kinase (ITP:Uridine) | ITP(3-) + Uridine => H+ + IDP(3-) + UMP | cytosol | 2.7.1.48 | HMPREF9965_RS02815 or WP_001181369.1 | -
uridine kinase (UTP:Uridine) | Uridine + UTP => H+ + UDP + UMP | cytosol | 2.7.1.48 | HMPREF9965_RS02815 | -
uridine kinase (dCTP:Uridine) | dCTP + Uridine => dCDP + H+ + UMP | cytosol | 2.7.1.48 | HMPREF9965_RS02815 | -
uridine kinase (dUTP:Uridine) | dUTP + Uridine => dUDP + H+ + UMP | cytosol | 2.7.1.48 | HMPREF9965_RS02815 | -
uridine kinase (dATP:Uridine) | dATP + Uridine => dADP + H+ + UMP | cytosol | 2.7.1.48 | HMPREF9965_RS02815 | -
uridine kinase (dGTP:Uridine) | dGTP + Uridine => dGDP + H+ + UMP | cytosol | 2.7.1.48 | HMPREF9965_RS02815 | -
uridine kinase (dTTP:Uridine) | dTTP + Uridine => dTDP + H+ + UMP | cytosol | 2.7.1.48 | HMPREF9965_RS02815 | -
yUMP synthetase | alpha-D-Ribose 5-phosphate + uracil <=> H2O + Pseudouridine 5-phosphate | cytosol | 4.2.1.70 | (HMPREF9965_RS02820 and HMPREF9965_RS07625) or (unknown gene and HMPREF9965_RS03785 and unknown genes and (HMPREF9965_RS07995 or HMPREF9965_RS03690) and (WP_001222214.1 or HMPREF9965_RS05220)) | -

Subsystem: Pyrimidine synthesis